One subsystem of Diaphorobacter-nitroreducens (paromita98/RECONSTRUCTION-OF-GENOME-SCALE-METABOLIC-MODEL), a genome-scale metabolic model of Diaphorobacter nitroreducens: 11 reactions and 15 genes.

1. Acetyl-CoA:acetyl-CoA C-acetyltransferase, EC 2.3.1.9
   2 Acetyl-CoA <=> CoA + Acetoacetyl-CoA  (cytosol)
   Genes: NZ_CP016278_1_1199726_1200907 or NZ_CP016278_1_1257000_1255831 or NZ_CP016278_1_2636002_2634809 or NZ_CP016278_1_3091537_3090332 or NZ_CP016278_1_3112547_3111384 or NZ_CP016278_1_3206280_3207449 or NZ_CP016278_1_3730617_3731780 or NZ_CP016278_1_3777578_3778768 or NZ_CP016278_1_3934413_3935609 or NZ_CP016278_1_685629_686795 or NZ_CP016278_1_824498_825670
   KEGG R00238; MetaNetX MNXR95194

2. (R)-3-Hydroxybutanoyl-CoA:NADP+ oxidoreductase, EC 1.1.1.36
   H+ + NADPH + Acetoacetyl-CoA => NADP + (R)-3-Hydroxybutanoyl-CoA  (cytosol)
   Genes: NZ_CP016278_1_3775333_3777411 or NZ_CP016278_1_683529_685577
   KEGG R01977; MetaNetX MNXR107256

3. (S)-3-Hydroxybutanoyl-CoA:NADP+ oxidoreductase, EC 1.1.1.36
   2 H+ + NADPH + Acetoacetyl-CoA => NADP + 3-Hydroxybutanoyl-CoA  (cytosol)
   Genes: NZ_CP016278_1_3775333_3777411 or NZ_CP016278_1_683529_685577 or NZ_CP016278_1_2751465_2752304
   KEGG R05576; MetaNetX MNXR109694

4. 3_Hydroxybutyryl_CoA_reductase, EC 1.1.1.36
   NAD + M_3_Hydroxybutyryl_CoA <=> 2 H+ + NADH + Acetoacetyl-CoA  (cytosol)
   Genes: NZ_CP016278_1_3775333_3777411 or NZ_CP016278_1_683529_685577

5. butanoyl-CoA:acetyl-CoA C-butanoyltransferase, EC 2.3.1.9, 2.3.1.16
   Acetyl-CoA + Butyryl-CoA <=> CoA + 3-Oxohexanoyl-CoA  (cytosol)
   Genes: NZ_CP016278_1_1199735_1200904 or NZ_CP016278_1_824498_825670
   KEGG R01177; MetaNetX MNXR95196

6. (3R)-3-Hydroxyacyl-CoA:NADP+ oxidoreductase, EC 1.1.1.36
   H+ + NADPH + 3-Oxohexanoyl-CoA <=> NADP + (R)-Hydroxyhexanoyl-CoA  (cytosol)
   Genes: NZ_CP016278_1_3775333_3777411 or NZ_CP016278_1_683529_685577

7. (3R)-3-Hydroxyacyl-CoA:NADP+ oxidoreductase, EC 1.1.1.36
   NADP + (R)-3-Hydroxyacyl-CoA <=> H+ + NADPH + 3-Oxoacyl-CoA  (cytosol)
   Genes: NZ_CP016278_1_3775333_3777411 or NZ_CP016278_1_683529_685577
   KEGG R01779; MetaNetX MNXR107165

8. (3R)-3-Hydroxyacyl-CoA:NADP+ oxidoreductase, EC 1.1.1.36
   H+ + NADPH + 3-Oxodecanoyl-CoA <=> NADP + (R)-Hydroxydecanoyl-CoA  (cytosol)
   Genes: NZ_CP016278_1_3775333_3777411 or NZ_CP016278_1_683529_685577

9. (R)-Hydroxyacyl-CoA:NADP oxidoreductase, EC 1.1.1.36
   H+ + NADPH + 3-Oxododecanoyl-CoA <=> NADP + (R)-3-Hydroxydodecanoyl-CoA  (cytosol)
   Genes: NZ_CP016278_1_3775333_3777411 or NZ_CP016278_1_683529_685577

10. (3R)-3-Hydroxyacyl-CoA:NADP+ oxidoreductase, EC 1.1.1.36
   H+ + NADPH + 3-Oxotetradecanoyl-CoA <=> NADP + (R)-3-hydroxytetradecanoyl-coa  (cytosol)
   Genes: NZ_CP016278_1_3775333_3777411 or NZ_CP016278_1_683529_685577

11. (3R)-3-Hydroxyacyl-CoA:NADP+ oxidoreductase, EC 1.1.1.36
   H+ + NADPH + 3-Oxooctanoyl-CoA <=> NADP + (R)-Hydroxyoctanoyl-CoA  (cytosol)
   Genes: NZ_CP016278_1_3775333_3777411 or NZ_CP016278_1_683529_685577

Subsystem: polyhydroxybutanoate biosynthesis